Model Exported from COBRA Toolbox (emilpaulitz/PCM): pseudo reaction
Organism: Arabidopsis thaliana
15 reactions and 1 gene.

reaction | equation | compartment | EC | gene rule | PMID
PigmentPool (biomass) | 0.1305 beta-Carotene + [PR010401] Chlorophyll_a + 0.3212 [PR010401] Chlorophyll_b + 0.0112 Zeaxanthin + 0.0112 Antheraxanthin + 0.1497 Lutein + 0.0596 neoxanthin + 0.0112 Violaxanthin + 0.1 epsilon-Carotene + 0.1 7,8-Dihydro-beta-carotene + 0.1 (3Z)-Phytochromobilin => Pigments | chloroplast | - | - | -
BiomassRxn (biomass) | 5 H2O, water + 10 Adenosine 5-triphosphate + NAD+ + 6 NADPH + 2.5 O2, oxygen + Glucose + 5 H+, proton + Pigments + Proteins + Lipid + Starch, X+5 glucose units + Secondary metabolites and precursors prod. in chloroplast + Nucleotides lump metabolite => 5 NADP+ + 10 Adenosine 5-diphosphate + 10 Orthophosphate | chloroplast | - | - | -
ProteinPool (biomass) | 0.252 L-Glutamyl-tRNA(Glu) + 0.301 L-Alanyl-tRNA + 0.262 L-Arginyl-tRNA(Arg) + 0.073 L-Cysteinyl-tRNA(Cys) + 0.267 Glycyl-tRNA(Gly) + 0.341 L-Seryl-tRNA(Ser) + 0.225 L-Lysyl-tRNA + 0.094 L-Methionyl-tRNA + 0.162 L-Asparaginyl-tRNA(Asn) + 0.194 L-Isoleucyl-tRNA(Ile) + 0.257 L-Valyl-tRNA(Val) + 0.209 L-Aspartyl-tRNA(Asp) + 0.105 L-Tyrosyl-tRNA(Tyr) + 0.502 L-Tryptophanyl-tRNA(Trp) + 0.122 L-Prolyl-tRNA(Pro) + 0.147 Glutaminyl-tRNA + 0.094 L-Histidyl-tRNA(His) + 0.377 L-Leucyl-tRNA + 0.156 L-Phenylalanyl-tRNA(Phe) + 0.192 L-Threonyl-tRNA(Thr) => 0.252 tRNA(Glu) + Proteins + 0.301 tRNA(Ala) + 0.262 tRNA(Arg) + 0.073 tRNA(Cys) + 0.267 tRNA(Gly) + 0.341 tRNA(Ser) + 0.225 tRNA(Lys) + 0.094 tRNA(Met) + 0.162 tRNA(Asn) + 0.194 tRNA(Ile) + 0.257 tRNA(Val) + 0.209 tRNA(Asp) + 0.105 tRNA(Tyr) + 0.502 tRNA(Trp) + 0.122 tRNA(Pro) + 0.147 tRNA(Gln) + 0.094 tRNA(His) + 0.377 tRNA(Leu) + 0.156 tRNA(Phe) + 0.192 tRNA(Thr) | chloroplast | - | - | -
Magnesium Exchange | Magnesium_cation [cytosol] <=> Magnesium_cation [chloroplast] | several | - | - | -
Convert general glucose to alpha-glucose | Glucose => alpha-D-Glucose | chloroplast | - | - | -
Convert general glucose to beta-glucose | Glucose => beta-D-Glucose | chloroplast | - | - | -
ATP pyrophosphohydrolase | H2O, water + Adenosine 5-triphosphate => Diphosphate, Pyrophosphate + Adenosine 5-monophosphate + H+, proton | chloroplast | 3.1.4.1, 3.6.1.8, 3.6.1.9 | - | -
NADPH:NAD+ oxidoreductase | NAD+ + NADPH <=> NADH + NADP+ | chloroplast | 1.6.1.1, 1.6.1.2, 1.6.1.3 | - | -
nucelotidePool (biomass) | 0.31 dATP + 0.18 dGTP + 0.16 dTTP + 0.19 dCTP + 0.16 dUTP <=> Nucleotides lump metabolite | chloroplast | - | - | -
Pool for B6 vitamers | Pyridoxamine phosphate + Pyridoxal phosphate + Pyridoxine phosphate + Pyridoxine + Pyridoxal + Pyridoxamine <=> B6 vitamers | chloroplast | - | PSEUDO | -
precursorPool (biomass) | 0.1 Glutathione [chloroplast] + 0.1 5,6,7,8-Tetrahydrofolate [chloroplast] + 0.1 Geranyl_diphosphate [chloroplast] + 0.1 Geranylgeranyl_diphosphate [chloroplast] + 0.1 Tetrahydropteroyltri-L-glutamate [chloroplast] + 0.1 Plastoquinone-9 [chloroplast] + 0.1 Xanthoxin [cytosol] + 0.1 4-Aminobenzoate; p-ABA [cytosol] + 0.1 trans-Zeatin riboside [cytosol] + 0.1 FMN; Riboflavin-5-phosphate [chloroplast] + 0.1 FAD; Flavin adenine dinucleotide [chloroplast] + 0.1 Riboflavin [cytosol] + 0.1 Thiamin monophosphate [chloroplast] + 0.1 S-Sulfo-L-cysteine [chloroplast] + 0.1 Phylloquinone [chloroplast] + 0.1 Isoprene [chloroplast] + 0.1 Isochorismate [cytosol] + 0.1 Strigol [cytosol] + 0.1 ent-Kaurene [cytosol] + 0.1 alpha-Tocopherol [cytosol] + B6 vitamers [chloroplast] + 0.1 Melatonin precursor export pseudo metabolite [chloroplast] <=> Secondary metabolites and precursors prod. in chloroplast [chloroplast] | several | - | - | -
Boundary reactions, chloroplast, leaves the system: H+, proton; H2O, water; (2E,4E,6E)-7-Hydroxy-4-methylhepta-2,4,6-trienal; beta-Ionone.